Cell Envelope Biosynthesis in Fusobacterium massiliense Marseille P2749
Subsystem of EMBL GEMs Fusobacterium massiliense Marseille P2749, a genome-scale metabolic model of Fusobacterium massiliense Marseille P2749. It holds 102 reactions and 29 genes.
The model file names no subsystems; reactions are grouped by the subsystem or pathway that their identifiers have in BiGG, VMH, KEGG or MetaCyc, so a group may be only a fragment of its pathway.

reaction | equation | compartment | EC | gene rule | PMID
3-oxoacyl-[acyl-carrier-protein] reductase (n-C4:0) | Acetoacetyl-ACP + H+ + NADPH <-> (3R)-3-Hydroxyacyl-[acyl-carrier protein] + NADP+ | cytosol | 1.1.1.100 | - | -
3-hydroxyacyl-[acyl-carrier-protein] dehydratase (n-C4:0) | (3R)-3-Hydroxyacyl-[acyl-carrier protein] -> But-2-enoyl-[acyl-carrier protein] + H2O | cytosol | 4.2.1.58 | WP_074016911.1 | -
Enoyl-[acyl-carrier-protein] reductase (NADH) (n-C4:0) | But-2-enoyl-[acyl-carrier protein] + H+ + NADH -> Butyryl-ACP (n-C4:0ACP) + NAD+ | cytosol | 2.3.1.- | WP_074015872.1 | -
3-oxoacyl-[acyl-carrier-protein] synthase (n-C6:0) | Butyryl-ACP (n-C4:0ACP) + H+ + Malonyl-[acyl-carrier protein] -> 3-Oxohexanoyl-[acyl-carrier protein] + Acyl carrier protein + CO2 | cytosol | 2.3.1.86 | WP_074015815.1 or WP_074015818.1 or WP_074016855.1 | -
3-oxoacyl-[acyl-carrier-protein] reductase (n-C6:0) | 3-Oxohexanoyl-[acyl-carrier protein] + H+ + NADPH <-> (R)-3-Hydroxyhexanoyl-[acyl-carrier protein] + NADP+ | cytosol | 2.3.1.86 | - | -
3-hydroxyacyl-[acyl-carrier-protein] dehydratase (n-C6:0) | (R)-3-Hydroxyhexanoyl-[acyl-carrier protein] -> H2O + Trans-Hex-2-enoyl-[acyl-carrier protein] | cytosol | 4.2.1.59 | WP_074016911.1 | -
Enoyl-[acyl-carrier-protein] reductase (NADH) (n-C6:0) | H+ + NADH + Trans-Hex-2-enoyl-[acyl-carrier protein] -> Hexanoyl-ACP (n-C6:0ACP) + NAD+ | cytosol | 2.3.1.- | WP_074015872.1 | -
3-oxoacyl-[acyl-carrier-protein] synthase (n-C8:0) | H+ + Hexanoyl-ACP (n-C6:0ACP) + Malonyl-[acyl-carrier protein] -> 3-Oxooctanoyl-[acyl-carrier protein] + Acyl carrier protein + CO2 | cytosol | 2.3.1.86 | WP_074015815.1 or WP_074015818.1 or WP_074016855.1 | -
3-oxoacyl-[acyl-carrier-protein] reductase (n-C8:0) | 3-Oxooctanoyl-[acyl-carrier protein] + H+ + NADPH <-> (R)-3-Hydroxyoctanoyl-[acyl-carrier protein] + NADP+ | cytosol | 2.3.1.86 | - | -
3-hydroxyacyl-[acyl-carrier-protein] dehydratase (n-C8:0) | (R)-3-Hydroxyoctanoyl-[acyl-carrier protein] -> H2O + Trans-Oct-2-enoyl-[acyl-carrier protein] | cytosol | 4.2.1.59 | WP_074016911.1 | -
Enoyl-[acyl-carrier-protein] reductase (NADH) (n-C8:0) | H+ + NADH + Trans-Oct-2-enoyl-[acyl-carrier protein] -> NAD+ + Octanoyl-ACP (n-C8:0ACP) | cytosol | 2.3.1.- | WP_074015872.1 | -
3-oxoacyl-[acyl-carrier-protein] synthase (n-C10:0) | H+ + Malonyl-[acyl-carrier protein] + Octanoyl-ACP (n-C8:0ACP) -> 3-Oxodecanoyl-[acyl-carrier protein] + Acyl carrier protein + CO2 | cytosol | 2.3.1.86 | WP_074015815.1 or WP_074015818.1 or WP_074016855.1 | -
3-oxoacyl-[acyl-carrier-protein] reductase (n-C10:0) | 3-Oxodecanoyl-[acyl-carrier protein] + H+ + NADPH <-> (R)-3-Hydroxydecanoyl-[acyl-carrier protein] + NADP+ | cytosol | 2.3.1.86 | - | -
3-hydroxyacyl-[acyl-carrier-protein] dehydratase (n-C10:0) | (R)-3-Hydroxydecanoyl-[acyl-carrier protein] -> H2O + Trans-Dec-2-enoyl-[acyl-carrier protein] | cytosol | 4.2.1.59 | WP_074016911.1 | -
Enoyl-[acyl-carrier-protein] reductase (NADH) (n-C10:0) | H+ + NADH + Trans-Dec-2-enoyl-[acyl-carrier protein] -> Decanoyl-ACP (n-C10:0ACP) + NAD+ | cytosol | 2.3.1.- | WP_074015872.1 | -
3-oxoacyl-[acyl-carrier-protein] synthase (n-C12:0) | Decanoyl-ACP (n-C10:0ACP) + H+ + Malonyl-[acyl-carrier protein] -> 3-Oxododecanoyl-[acyl-carrier protein] + Acyl carrier protein + CO2 | cytosol | 2.3.1.86 | WP_074015815.1 or WP_074015818.1 or WP_074016855.1 | -
3-oxoacyl-[acyl-carrier-protein] reductase (n-C12:0) | 3-Oxododecanoyl-[acyl-carrier protein] + H+ + NADPH <-> (R)-3-Hydroxydodecanoyl-[acyl-carrier protein] + NADP+ | cytosol | 2.3.1.86 | - | -
3-hydroxyacyl-[acyl-carrier-protein] dehydratase (n-C12:0) | (R)-3-Hydroxydodecanoyl-[acyl-carrier protein] -> H2O + Trans-Dodec-2-enoyl-[acyl-carrier protein] | cytosol | 4.2.1.59 | WP_074016911.1 | -
Enoyl-[acyl-carrier-protein] reductase (NADH) (n-C12:0) | H+ + NADH + Trans-Dodec-2-enoyl-[acyl-carrier protein] -> Dodecanoyl-ACP (n-C12:0ACP) + NAD+ | cytosol | 2.3.1.- | WP_074015872.1 | -
3-oxoacyl-[acyl-carrier-protein] synthase (n-C14:0) | Dodecanoyl-ACP (n-C12:0ACP) + H+ + Malonyl-[acyl-carrier protein] -> 3-Oxotetradecanoyl-[acyl-carrier protein] + Acyl carrier protein + CO2 | cytosol | 2.3.1.86 | WP_074015815.1 or WP_074015818.1 or WP_074016855.1 | -
3-oxoacyl-[acyl-carrier-protein] reductase (n-C14:0) | 3-Oxotetradecanoyl-[acyl-carrier protein] + H+ + NADPH <-> (R)-3-Hydroxytetradecanoyl-[acyl-carrier protein] + NADP+ | cytosol | 2.3.1.86 | - | -
3-hydroxyacyl-[acyl-carrier-protein] dehydratase (n-C14:0) | (R)-3-Hydroxytetradecanoyl-[acyl-carrier protein] -> H2O + Trans-Tetradec-2-enoyl-[acyl-carrier protein] | cytosol | 4.2.1.59 | WP_074016911.1 | -
Enoyl-[acyl-carrier-protein] reductase (NADH) (n-C14:0) | H+ + NADH + Trans-Tetradec-2-enoyl-[acyl-carrier protein] -> Myristoyl-ACP (n-C14:0ACP) + NAD+ | cytosol | 2.3.1.- | WP_074015872.1 | -
3-oxoacyl-[acyl-carrier-protein] synthase (n-C16:0) | H+ + Malonyl-[acyl-carrier protein] + Myristoyl-ACP (n-C14:0ACP) -> 3-Oxohexadecanoyl-[acyl-carrier protein] + Acyl carrier protein + CO2 | cytosol | 2.3.1.86 | WP_074015815.1 or WP_074015818.1 or WP_074016855.1 | -
3-oxoacyl-[acyl-carrier-protein] reductase (n-C16:0) | 3-Oxohexadecanoyl-[acyl-carrier protein] + H+ + NADPH <-> R-3-hydroxypalmitoyl-[acyl-carrier protein] + NADP+ | cytosol | 2.3.1.86 | - | -
3-hydroxyacyl-[acyl-carrier-protein] dehydratase (n-C16:0) | R-3-hydroxypalmitoyl-[acyl-carrier protein] -> H2O + Trans-Hexadec-2-enoyl-[acyl-carrier protein] | cytosol | 4.2.1.59 | WP_074016911.1 | -
Enoyl-[acyl-carrier-protein] reductase (NADH) (n-C16:0) | H+ + NADH + Trans-Hexadec-2-enoyl-[acyl-carrier protein] -> NAD+ + Palmitoyl-ACP (n-C16:0ACP) | cytosol | 1.3.1.9 | WP_074015872.1 | -
3-oxoacyl-[acyl-carrier-protein] synthase (n-C18:0) | H+ + Malonyl-[acyl-carrier protein] + Palmitoyl-ACP (n-C16:0ACP) -> 3-Oxooctadecanoyl-[acyl-carrier protein] + Acyl carrier protein + CO2 | cytosol | 2.3.1.41 | WP_074015815.1 or WP_074015818.1 or WP_074016855.1 | -
3-oxoacyl-[acyl-carrier-protein] reductase (n-C18:0) | 3-Oxooctadecanoyl-[acyl-carrier protein] + H+ + NADPH <-> (R)-3-Hydroxyoctadecanoyl-[acyl-carrier protein] + NADP+ | cytosol | 1.1.1.100 | - | -
3-hydroxyacyl-[acyl-carrier-protein] dehydratase (n-C18:0) | (R)-3-Hydroxyoctadecanoyl-[acyl-carrier protein] -> H2O + Trans-octadec-2-enoyl-[acyl-carrier protein] | cytosol | 4.2.1.61 | WP_074016911.1 | -
Enoyl-[acyl-carrier-protein] reductase (NADH) (n-C18:0) | H+ + NADH + Trans-octadec-2-enoyl-[acyl-carrier protein] -> NAD+ + Octadecanoyl-ACP (n-C18:0ACP) | cytosol | 1.3.1.9 | WP_074015872.1 | -
Acyl-[acyl-carrier-protein] synthetase (n-C14:0) | Acyl carrier protein + ATP + Tetradecanoate (n-C14:0) -> AMP + Myristoyl-ACP (n-C14:0ACP) + Diphosphate | cytosol | 6.2.1.20 | WP_074016897.1 | -
Acyl-[acyl-carrier-protein] synthetase  (n-C14:1) | Acyl carrier protein + ATP + Tetradecenoate (n-C14:1) -> AMP + Diphosphate + Cis-tetradec-7-enoyl-[acyl-carrier protein] (n-C14:1) | cytosol | 6.2.1.20 | WP_074016897.1 | -
3-oxoacyl-[acyl-carrier-protein] synthase (n-C16:1) | H+ + Malonyl-[acyl-carrier protein] + Cis-tetradec-7-enoyl-[acyl-carrier protein] (n-C14:1) -> 3-oxo-cis-palm-9-eoyl-[acyl-carrier protein] + Acyl carrier protein + CO2 | cytosol | 2.3.1.41 | WP_074015815.1 or WP_074015818.1 or WP_074016855.1 | -
3-oxoacyl-[acyl-carrier-protein] reductase (n-C16:1) | 3-oxo-cis-palm-9-eoyl-[acyl-carrier protein] + H+ + NADPH -> (R)-3-hydroxy-cis-palm-9-eoyl-[acyl-carrier protein] + NADP+ | cytosol | 1.1.1.100 | - | -
3-hydroxyacyl-[acyl-carrier-protein] dehydratase (n-C16:1) | (R)-3-hydroxy-cis-palm-9-eoyl-[acyl-carrier protein] -> H2O + Trans-3-cis-9-palmitoleoyl-[acyl-carrier protein] | cytosol | 4.2.1.61 | WP_074016911.1 | -
Enoyl-[acyl-carrier-protein] reductase (NADH) (n-C16:1) | H+ + NADH + Trans-3-cis-9-palmitoleoyl-[acyl-carrier protein] -> Cis-hexadec-9-enoyl-[acyl-carrier protein] (n-C16:1) + NAD+ | cytosol | 1.3.1.9 | WP_074015872.1 | -
3-oxoacyl-[acyl-carrier-protein] synthase (n-C18:1) | H+ + Cis-hexadec-9-enoyl-[acyl-carrier protein] (n-C16:1) + Malonyl-[acyl-carrier protein] -> 3-oxo-cis-vacc-11-enoyl-[acyl-carrier protein] + Acyl carrier protein + CO2 | cytosol | 2.3.1.179 | WP_074015815.1 or WP_074015818.1 or WP_074016855.1 | -
3-oxoacyl-[acyl-carrier-protein] reductase (n-C18:1) | 3-oxo-cis-vacc-11-enoyl-[acyl-carrier protein] + H+ + NADPH -> (R)-3-hydroxy-cis-vacc-11-enoyl-[acyl-carrier protein] + NADP+ | cytosol | 1.1.1.100 | - | -
3-hydroxyacyl-[acyl-carrier-protein] dehydratase (n-C18:1) | (R)-3-hydroxy-cis-vacc-11-enoyl-[acyl-carrier protein] -> H2O + Trans-3-cis-11-vacceoyl-[acyl-carrier protein] | cytosol | 4.2.1.61 | WP_074016911.1 | -
Enoyl-[acyl-carrier-protein] reductase (NADH) (n-C18:1) | H+ + NADH + Trans-3-cis-11-vacceoyl-[acyl-carrier protein] -> NAD+ + Cis-octadec-11-enoyl-[acyl-carrier protein] (n-C18:1) | cytosol | 1.3.1.9 | WP_074015872.1 | -
Acyl-[acyl-carrier-protein] synthetase  (n-C16:0) | Acyl carrier protein + ATP + Hexadecanoate (n-C16:0) -> AMP + Palmitoyl-ACP (n-C16:0ACP) + Diphosphate | cytosol | 6.2.1.20 | WP_074016897.1 | -
Acyl-[acyl-carrier-protein] synthetase  (n-C16:1) | Acyl carrier protein + ATP + Hexadecenoate (n-C16:1) -> AMP + Cis-hexadec-9-enoyl-[acyl-carrier protein] (n-C16:1) + Diphosphate | cytosol | - | WP_074016897.1 | -
Acyl-[acyl-carrier-protein] synthetase  (n-C18:1) | Acyl carrier protein + ATP + Octadecenoate (n-C18:1) -> AMP + Cis-octadec-11-enoyl-[acyl-carrier protein] (n-C18:1) + Diphosphate | cytosol | - | WP_074016897.1 | -
Acyl-[acyl-carrier-protein] synthetase  (n-C18:0) | Acyl carrier protein + ATP + Octadecanoate (n-C18:0) -> AMP + Octadecanoyl-ACP (n-C18:0ACP) + Diphosphate | cytosol | 6.2.1.20 | WP_074016897.1 | -
Acyl-[acyl-carrier-protein] synthetase  (n-C12:0) | Acyl carrier protein + ATP + Dodecanoate (n-C12:0) -> AMP + Dodecanoyl-ACP (n-C12:0ACP) + Diphosphate | cytosol | 6.2.1. | WP_074016897.1 | -
Acyl-[acyl-carrier-protein] synthetase  (n-C10:0) | Acyl carrier protein + ATP + Decanoate (n-C10:0) -> AMP + Decanoyl-ACP (n-C10:0ACP) + Diphosphate | cytosol | 6.2.1.20 | WP_074016897.1 | -
Acyl-[acyl-carrier-protein] synthetase  (n-C8:0) | Acyl carrier protein + ATP + Octanoate (n-C8:0) -> AMP + Octanoyl-ACP (n-C8:0ACP) + Diphosphate | cytosol | 6.2.1. | WP_074016897.1 | -
Fatty-acyl-ACP hydrolase | H2O + Octanoyl-ACP (n-C8:0ACP) -> Acyl carrier protein + H+ + Octanoate (n-C8:0) | cytosol | 3.1.2.21 | - | -
Trans-2-decenoyl-ACP isomerase | Trans-Dec-2-enoyl-[acyl-carrier protein] <-> Cis-dec-3-enoyl-[acyl-carrier protein] (n-C10:1) | cytosol | - | WP_074016911.1 | -
3-oxoacyl-[acyl-carrier-protein] synthase (n-C12:1) | Cis-dec-3-enoyl-[acyl-carrier protein] (n-C10:1) + H+ + Malonyl-[acyl-carrier protein] -> 3-oxo-cis-dodec-5-enoyl-[acyl-carrier protein] + Acyl carrier protein + CO2 | cytosol | 2.3.1.41 | WP_074015815.1 or WP_074015818.1 or WP_074016855.1 | -
3-oxoacyl-[acyl-carrier-protein] reductase (n-C12:1) | 3-oxo-cis-dodec-5-enoyl-[acyl-carrier protein] + H+ + NADPH -> (R)-3-hydroxy-cis-dodec-5-enoyl-[acyl-carrier protein] + NADP+ | cytosol | 1.1.1.100 | - | -
3-hydroxyacyl-[acyl-carrier-protein] dehydratase (n-C12:1) | (R)-3-hydroxy-cis-dodec-5-enoyl-[acyl-carrier protein] -> H2O + Trans-3-cis-5-dodecenoyl-[acyl-carrier protein] | cytosol | 4.2.1.61 | WP_074016911.1 | -
Enoyl-[acyl-carrier-protein] reductase (NADH) (n-C12:1) | H+ + NADH + Trans-3-cis-5-dodecenoyl-[acyl-carrier protein] -> Cis-dodec-5-enoyl-[acyl-carrier protein] (n-C12:1) + NAD+ | cytosol | 1.3.1.9 | WP_074015872.1 | -
3-oxoacyl-[acyl-carrier-protein] synthase (n-C14:1) | Cis-dodec-5-enoyl-[acyl-carrier protein] (n-C12:1) + H+ + Malonyl-[acyl-carrier protein] -> 3-oxo-cis-myristol-7-eoyl-[acyl-carrier protein] + Acyl carrier protein + CO2 | cytosol | 2.3.1.41 | WP_074015815.1 or WP_074015818.1 or WP_074016855.1 | -
3-oxoacyl-[acyl-carrier-protein] reductase (n-C14:1) | 3-oxo-cis-myristol-7-eoyl-[acyl-carrier protein] + H+ + NADPH -> (R)-3-hydroxy-cis-myristol-7-eoyl-[acyl-carrier protein] + NADP+ | cytosol | 1.1.1.100 | - | -
3-hydroxyacyl-[acyl-carrier-protein] dehydratase (n-C14:1) | (R)-3-hydroxy-cis-myristol-7-eoyl-[acyl-carrier protein] -> H2O + Trans-3-cis-7-myristoleoyl-[acyl-carrier protein] | cytosol | 4.2.1.61 | WP_074016911.1 | -
Enoyl-[acyl-carrier-protein] reductase (NADH) (n-C14:1) | H+ + NADH + Trans-3-cis-7-myristoleoyl-[acyl-carrier protein] -> NAD+ + Cis-tetradec-7-enoyl-[acyl-carrier protein] (n-C14:1) | cytosol | 1.3.1.9 | WP_074015872.1 | -
D-alanine-D-alanine ligase (reversible) | 2 D-Alanine + ATP <-> ADP + D-Alanyl-D-alanine + H+ + Phosphate | cytosol | 6.3.2.4 | WP_074016273.1 | -
UDP-N-acetylmuramoyl-L-alanyl-D-glutamyl-meso-2,6-diaminopimeloyl-D-alanyl-D-alanine synthetase | D-Alanyl-D-alanine + ATP + UDP-N-acetylmuramoyl-L-alanyl-D-gamma-glutamyl-meso-2,6-diaminopimelate -> ADP + H+ + Phosphate + UDP-N-acetylmuramoyl-L-alanyl-D-glutamyl-meso-2,6-diaminopimeloyl-D-alanyl-D-alanine | cytosol | 6.3.2.10 | WP_074016279.1 | -
Phospho-N-acetylmuramoyl-pentapeptide-transferase (meso-2,6-diaminopimelate) | Undecaprenyl phosphate + UDP-N-acetylmuramoyl-L-alanyl-D-glutamyl-meso-2,6-diaminopimeloyl-D-alanyl-D-alanine -> Undecaprenyl-diphospho-N-acetylmuramoyl-L-alanyl-D-glutamyl-meso-2,6-diaminopimeloyl-D-alanyl-D-alanine + UMP | cytosol | 2.7.8.13 | WP_074016278.1 | -
UDP-N-acetylglucosamine-N-acetylmuramyl-(pentapeptide)pyrophosphoryl-undecaprenol N-acetylglucosamine transferase | UDP-N-acetyl-D-glucosamine + Undecaprenyl-diphospho-N-acetylmuramoyl-L-alanyl-D-glutamyl-meso-2,6-diaminopimeloyl-D-alanyl-D-alanine -> H+ + Undecaprenyl-diphospho-N-acetylmuramoyl-(N-acetylglucosamine)-L-ala-D-glu-meso-2,6-diaminopimeloyl-D-ala-D-ala + UDP | cytosol | 2.4.1.227 | WP_074016276.1 | -
Ethanolamine ammonia-lyase | Ethanolamine -> Acetaldehyde + Ammonium | cytosol | 4.3.1.7 | WP_074015895.1 and WP_074015896.1 | -
Fatty-acid-CoA thioesterase (decanoate) | Decanoyl-CoA (n-C10:0CoA) + H2O -> CoA + Decanoate (n-C10:0) + H+ | cytosol | 3.1.2.2 | - | -
Fatty-acid-CoA thioesterase (tetradecanoate) | H2O + Tetradecanoyl-CoA (n-C14:0CoA) -> CoA + H+ + Tetradecanoate (n-C14:0) | cytosol | 3.1.2.2 | - | -
Fatty-acid-CoA thioesterase (hexadecanoate) | H2O + Palmitoyl-CoA (n-C16:0CoA) -> CoA + H+ + Hexadecanoate (n-C16:0) | cytosol | 3.1.2.22 | - | -
Fatty-acid-CoA thioesterase (octadecanoate) | H2O + Stearoyl-CoA (n-C18:0CoA) -> CoA + H+ + Octadecanoate (n-C18:0) | cytosol | 3.1.2.2 | - | -
Fatty-acid-CoA ligase (dodecanoate transport via vectoral Co-A coupling) | ATP [cytosol] + CoA [cytosol] + Dodecanoate (n-C12:0) [periplasm] + H+ [periplasm] -> AMP [cytosol] + Dodecanoyl-CoA (n-C12:0CoA) [cytosol] + H+ [cytosol] + Diphosphate [cytosol] | several | - | - | -
Fatty-acid-CoA ligase (tetradecenoate transport via vectoral Co-A coupling) | ATP [cytosol] + CoA [cytosol] + H+ [periplasm] + Tetradecenoate (n-C14:1) [periplasm] -> AMP [cytosol] + H+ [cytosol] + Diphosphate [cytosol] + Tetradecenoyl-CoA (n-C14:1CoA) [cytosol] | several | - | - | -
Fatty-acid-CoA thioesterase (tetradecenoate) | H2O + Tetradecenoyl-CoA (n-C14:1CoA) -> CoA + H+ + Tetradecenoate (n-C14:1) | cytosol | - | - | -
Fatty-acid-CoA ligase (hexadecenoate transport via vectoral Co-A coupling) | ATP [cytosol] + CoA [cytosol] + H+ [periplasm] + Hexadecenoate (n-C16:1) [periplasm] -> AMP [cytosol] + H+ [cytosol] + Hexadecenoyl-CoA (n-C16:1CoA) [cytosol] + Diphosphate [cytosol] | several | - | - | -
Fatty-acid-CoA thioesterase (hexadecenoate) | H2O + Hexadecenoyl-CoA (n-C16:1CoA) -> CoA + H+ + Hexadecenoate (n-C16:1) | cytosol | - | - | -
Glucosamine-1-phosphate N-acetyltransferase | Acetyl-CoA + D-Glucosamine 1-phosphate -> N-Acetyl-D-glucosamine 1-phosphate + CoA + H+ | cytosol | 2.3.1.157 | WP_074015939.1 | -
UDP-N-acetylglucosamine diphosphorylase | N-Acetyl-D-glucosamine 1-phosphate + H+ + UTP -> Diphosphate + UDP-N-acetyl-D-glucosamine | cytosol | 2.7.7.23 | WP_074015939.1 | -
UDP-N-acetylglucosamine 1-carboxyvinyltransferase | Phosphoenolpyruvate + UDP-N-acetyl-D-glucosamine -> Phosphate + UDP-N-acetyl-3-O-(1-carboxyvinyl)-D-glucosamine | cytosol | 2.5.1.7 | WP_074015946.1 | -
UDP-N-acetylenolpyruvoylglucosamine reductase | H+ + NADPH + UDP-N-acetyl-3-O-(1-carboxyvinyl)-D-glucosamine -> NADP+ + UDP-N-acetylmuramate | cytosol | 1.3.1.98 | WP_074016274.1 | -
UDP-N-acetylmuramoyl-L-alanine synthetase | L-Alanine + ATP + UDP-N-acetylmuramate -> ADP + H+ + Phosphate + UDP-N-acetylmuramoyl-L-alanine | cytosol | 6.3.2.8 | WP_074016275.1 | -
UDP-N-acetylmuramoyl-L-alanyl-D-glutamate synthetase | ATP + D-Glutamate + UDP-N-acetylmuramoyl-L-alanine -> ADP + H+ + Phosphate + UDP-N-acetylmuramoyl-L-alanyl-D-glutamate | cytosol | 6.3.2.9 | WP_074016277.1 | -
UDP-N-acetylmuramoyl-L-alanyl-D-glutamyl-meso-2,6-diaminopimelate synthetase | Meso-2,6-Diaminoheptanedioate + ATP + UDP-N-acetylmuramoyl-L-alanyl-D-glutamate -> ADP + H+ + Phosphate + UDP-N-acetylmuramoyl-L-alanyl-D-gamma-glutamyl-meso-2,6-diaminopimelate | cytosol | 6.3.2.13 | WP_074016610.1 | -
Alpha-D-glucose cytidylyltransferase | CTP + D-Glucose 1-phosphate + H+ <-> Diphosphate + CDP-glucose | cytosol | 2.7.7.33 | - | -
CDP glucose 4 6 dehydratase | CDP-glucose -> H2O + CDP-4-dehydro-6-deoxy-D-glucose | cytosol | 4.2.1.45 | - | -
CDP 4 dehydro 6 deoxyglucose reductase | H+ + NADH + CDP-4-dehydro-6-deoxy-D-glucose -> H2O + NAD+ + CDP-4-dehydro-3-6-dideoxy-D-glucose | cytosol | - | - | -
CDP abequose synthase | H+ + NADH + CDP-4-dehydro-3-6-dideoxy-D-glucose -> NAD+ + CDP-abequose | cytosol | - | - | -
Glucose-1-phosphate thymidylyltransferase | DTTP + D-Glucose 1-phosphate + H+ -> DTDPglucose + Diphosphate | cytosol | 2.7.7.24 | - | -
DTDPglucose 4,6-dehydratase | DTDPglucose -> DTDP-4-dehydro-6-deoxy-D-glucose + H2O | cytosol | 4.2.1.46 | WP_074016674.1 or WP_074017132.1 | -
DTDP-4-dehydrorhamnose 3,5-epimerase | DTDP-4-dehydro-6-deoxy-D-glucose -> DTDP-4-dehydro-6-deoxy-L-mannose | cytosol | 5.1.3.13 | WP_074016666.1 | -
DTDP-4-dehydrorhamnose reductase | DTDP-4-dehydro-6-deoxy-L-mannose + H+ + NADPH -> DTDP-L-rhamnose + NADP+ | cytosol | 1.1.1.133 | WP_074016667.1 | -
UTP-glucose-1-phosphate uridylyltransferase (irreversible) | D-Glucose 1-phosphate + H+ + UTP -> Diphosphate + UDPglucose | cytosol | 2.7.7.9 | WP_074017251.1 | -
UDPglucose 6-dehydrogenase | H2O + 2 NAD+ + UDPglucose -> 3 H+ + 2 NADH + UDP-D-glucuronate | cytosol | 1.1.1.22 | - | -
Glutamine-fructose-6-phosphate transaminase | D-Fructose 6-phosphate + L-Glutamine -> D-Glucosamine 6-phosphate + L-Glutamate | cytosol | 2.6.1.16 | WP_074015875.1 | -
Phosphoglucosamine mutase | D-Glucosamine 1-phosphate <-> D-Glucosamine 6-phosphate | cytosol | 5.4.2.10 | WP_074017107.1 | -
Glutamate racemase | D-Glutamate <-> L-Glutamate | cytosol | 5.1.1.3 | WP_074016309.1 or WP_074017200.1 | -
Mannose-1-phosphate guanylyltransferase (GDP) | GDP + H+ + D-Mannose 1-phosphate -> GDP-D-mannose + Phosphate | cytosol | 2.7.7.22 | - | -
Murein D,D-carboxypeptidase (murein5px4p) (periplasm) | H2O + Two disacharide linked murein units, pentapeptide crosslinked tetrapeptide (A2pm->D-ala) (middle of chain) -> D-Alanine + Two disacharide linked murein units, tetrapeptide corsslinked tetrapeptide (A2pm->D-ala) (middle of chain) | extracellular space | 3.4.16.4 | WP_074016384.1 | -
Murein D,D-carboxypeptidase (murein5px4px4p) (periplasm) | H2O + Three disacharide linked murein units (pentapeptide crosslinked tetrapeptide (A2pm->D-ala) tetrapeptide corsslinked tetrapeptide (A2pm->D-ala)) (middle of chain) -> D-Alanine + Three disacharide linked murein units (tetrapeptide crosslinked tetrapeptide (A2pm->D-ala) & tetrapeptide corsslinked tetrapeptide (A2pm->D-ala)) (middle of chain) | extracellular space | 3.4.16.4 | WP_074016384.1 | -
Murein D,D-carboxypeptidase (murein5p5p) (periplasm) | H2O + Two linked disacharide pentapeptide murein units (uncrosslinked, middle of chain) -> D-Alanine + Two linked disacharide pentapeptide and tetrapeptide murein units (uncrosslinked, middle of chain) | extracellular space | 3.4.16.4 | WP_074016384.1 | -
Murein D,D-carboxypeptidase (murein5p4p) (periplasm) | H2O + Two linked disacharide pentapeptide and tetrapeptide murein units (uncrosslinked, middle of chain) -> D-Alanine + Two linked disacharide tetrapeptide murein units (uncrosslinked, middle of chain) | extracellular space | 3.4.16.4 | WP_074016384.1 | -
Murein D,D-carboxypeptidase (murein5p3p) (periplasm) | H2O + Two linked disacharide pentapeptide and tripeptide murein units (uncrosslinked, middle of chain) -> D-Alanine + Two linked disacharide tetrapeptide and tripeptide murein units (uncrosslinked, middle of chain) | extracellular space | 3.4.16.4 | WP_074016384.1 | -
O-antigen Acetyl-Transferase | Acetyl-CoA + Undecaprenyl diphosphate galactose-rhamnose-mannose-abequose -> CoA + Undecaprenyl diphosphate galactose-rhamnose-mannose-abequose-acetyl | cytosol | - | - | -
Undecaprenyl-diphosphatase | H2O + Undecaprenyl diphosphate -> H+ + Phosphate + Undecaprenyl phosphate | cytosol | - | WP_074016665.1 | -
Undecaprenyl phosphate 4-amino-4-deoxy L-arabinose synthase | Undecaprenyl phosphate + Uridine 5''-diphospho-{beta}-4-deoxy-4-amino-L-arabinose -> Undecaprenyl phosphate-4-amino-4-deoxy-L-arabinose + UDP | cytosol | - | - | -
Undecaprenyl-diphosphatase (periplasm) | H2O + Undecaprenyl diphosphate -> H+ + Phosphate + Undecaprenyl phosphate | extracellular space | - | WP_074016665.1 | -

Genes: WP_074016911.1, WP_074015815.1, WP_074015818.1, WP_074016855.1, WP_074016897.1, WP_074016273.1, WP_074015872.1, WP_074015895.1, WP_074015896.1, WP_074015939.1, WP_074017251.1, WP_074015875.1, WP_074016309.1, WP_074017200.1, WP_074016384.1, WP_074016278.1, WP_074017107.1, WP_074016666.1, WP_074016667.1, WP_074016674.1, WP_074017132.1, WP_074016610.1, WP_074015946.1, WP_074016276.1, WP_074016277.1, WP_074016275.1, WP_074016274.1, WP_074016665.1, WP_074016279.1